One subsystem of EMBL GEMs Enterorhabdus mucosicola DSM 19490, a genome-scale metabolic model of Enterorhabdus mucosicola DSM 19490: 10 reactions and 6 genes.
The model file names no subsystems; reactions are grouped by the subsystem or pathway that their identifiers have in BiGG, VMH, KEGG or MetaCyc, so a group may be only a fragment of its pathway.

- Cys-Gly + H2O -> L-Cysteine + Glycine in the cytosol. Alanyl aminopeptidase (cys-gly) (EC 3.4.13.18), encoded by WP_051190819.1.
- O-Acetyl-L-serine + Reduced thioredoxin + Thiosulfate <-> Acetate + L-Cysteine + H+ + Sulfite + Oxidized thioredoxin in the cytosol. Cysteine synthase  Thiosulfate (EC 2.5.1.47, 2.5.1.49, 4.2.99.8), encoded by WP_028027096.1.
- L-Cysteine -> L-Alanine + Sulfur in the cytosol. Cysteine desulfurase, encoded by WP_051190819.1.
- H2O + Adenosine 3',5'-bisphosphate -> AMP + Phosphate in the cytosol. 3',5'-bisphosphate nucleotidase (EC 3.1.3.7), no gene assigned.
- ATP + GTP + H2O + Sulfate -> Adenosine 5'-phosphosulfate + GDP + Phosphate + Diphosphate in the cytosol. Sulfate adenyltransferase (EC 2.7.7.4), encoded by WP_028027409.1.
- Adenosine 5'-phosphosulfate + ATP -> ADP + H+ + 3'-Phosphoadenylyl sulfate in the cytosol. Adenylyl-sulfate kinase (EC 2.7.1.25), no gene assigned.
- Acetyl-CoA + L-Serine <-> O-Acetyl-L-serine + CoA in the cytosol. Serine O-acetyltransferase (EC 2.3.1.30), encoded by WP_028027656.1 or WP_084636242.1.
- O-Acetyl-L-serine + Hydrogen sulfide -> Acetate + L-Cysteine + H+ in the cytosol. Cysteine synthase (EC 2.5.1.65), encoded by WP_028026626.1 or WP_028027096.1.
- O-Acetyl-L-serine + Hydrogen sulfide -> Acetate + L-Cysteine in the cytosol. Cysteine synthase (EC 2.5.1.47, 2.5.1.65), encoded by WP_028027096.1.
- O-Acetyl-L-serine + Thiosulfate -> Acetate + S-Sulfo-L-cysteine in the cytosol. O-acetyl-L-serine sulfhydrylase (EC 2.5.1.47), encoded by WP_028027096.1.

Subsystem: Cysteine Metabolism